AGORA2 Treponema denticola ATCC 35404: Nucleotide interconversion
Organism: Treponema denticola ATCC 35404
41 reactions and 22 genes.

reaction | equation | compartment | EC | gene rule | PMID
2,3-Cyclic UMP 3-nucleotidohydrolase | 2,3-cyclic UMP(1-) + H2O => 3-UMP(2-) + H+ | cytosol | 3.1.4.16 | HMPREF9721_RS11405 | -
2,3-Cyclic CMP 3-nucleotidohydrolase | 2,3-Cyclic CMP + H2O => 3-cmp + H+ | cytosol | 3.1.4.16 | HMPREF9721_RS11405 | -
2,3-Cyclic AMP 3-nucleotidohydrolase | 2,3-Cyclic AMP + H2O => 3-AMP(2-) + H+ | cytosol | 3.1.4.16 | HMPREF9721_RS11405 | -
2,3-Cyclic GMP 3-nucleotidohydrolase | 2,3-Cyclic GMP + H2O => 3-GMP + H+ | cytosol | 3.1.4.16 | HMPREF9721_RS11405 | -
Adenylate Kinase | AMP + ATP <=> 2 ADP | cytosol | 2.7.4.3 | HMPREF9721_RS12520 | -
adenylate kinase (Inorganic triphosphate) | AMP + triphosphate(5-) <=> ADP + Diphosphate | cytosol | 2.7.4.3 | HMPREF9721_RS12520 | -
Adenylate Cyclase | ATP => 3,5-cyclic AMP(1-) + Diphosphate | cytosol | 4.6.1.1 | (HMPREF9721_RS11685 or HMPREF9721_RS09150 or HMPREF9721_RS07955 or HMPREF9721_RS09190 or HMPREF9721_RS07950 or HMPREF9721_RS08185 or HMPREF9721_RS03435) or (HMPREF9721_RS07950 or HMPREF9721_RS03435 or HMPREF9721_RS08185 or HMPREF9721_RS11685 or HMPREF9721_RS07955 or HMPREF9721_RS09190 or HMPREF9721_RS09150) | -
Adenylosuccinate Synthase | L-aspartate + GTP + IMP => N6-(1,2-Dicarboxyethyl)-AMP + GDP + 2 H+ + phosphate | cytosol | 6.3.4.4 | - | -
3, 5-Bisphosphate Nucleotidase | H2O + adenosine 3,5-bismonophosphate(4-) => AMP + phosphate | cytosol | 3.1.3.7, 3.1.3.97 | - | -
ATPcytidine 5-Phosphotransferase | ATP + Cytidine => ADP + CMP + H+ | cytosol | 2.7.1.213, 2.7.1.48 | HMPREF9721_RS04850 | -
cytidine kinase (GTP) | Cytidine + GTP => CMP + GDP + H+ | cytosol | 2.7.1.213, 2.7.1.48 | HMPREF9721_RS04850 | -
ITPcytidine 5-phosphotransferase | Cytidine + ITP(3-) => CMP + H+ + IDP(3-) | cytosol | 2.7.4.14 | HMPREF9721_RS12395 | -
Cytidylate Kinase (CMP) | ATP + CMP <=> ADP + CDP | cytosol | 2.7.4.14, 2.7.4.25 | HMPREF9721_RS12395 | -
Ribonucleoside-Diphosphate Reductase (CDP) | CDP + Reduced thioredoxin => dCDP + H2O + Oxidized thioredoxin | cytosol | 1.17.4.1 | HMPREF9721_RS08815 or HMPREF9721_RS08845 | -
Cytidylate Kinase (dCMP) | ATP + dCMP <=> ADP + dCDP | cytosol | 2.7.4.13, 2.7.4.14, 2.7.4.25 | HMPREF9721_RS12395 | -
Deoxyuridine Phosphorylase | Deoxyuridine + phosphate <=> 2-Deoxy-D-ribose 1-phosphate + uracil | cytosol | 2.4.2.1, 2.4.2.2, 2.4.2.3, 2.4.2.4 | HMPREF9721_RS09450 or HMPREF9721_RS04420 | -
Guanylate Kinase (GMP:ATP) | ATP + GMP <=> ADP + GDP | cytosol | 2.7.4.8 | - | -
hypoxanthine dehydrogenase | H2O + Hypoxanthine + NAD+ => H+ + NADH + Xanthine | cytosol | 1.17.1.4 | HMPREF9721_RS10740 | -
Purine-Nucleoside Phosphorylase (Xanthosine) | phosphate + xanthosine <=> alpha-D-Ribose 1-phosphate + Xanthine | cytosol | 2.4.2.-, 2.4.2.1 | HMPREF9721_RS09450 | -
Purine-Nucleoside Phosphorylase (Adenosine) | Adenosine + phosphate <=> Adenine + alpha-D-Ribose 1-phosphate | cytosol | 2.4.2.1 | HMPREF9721_RS09450 | -
IMP Dehydrogenase | H2O + IMP + NAD+ => H+ + NADH + Xanthosine 5-phosphate | cytosol | 1.1.1.205 | HMPREF9721_RS06620 | -
5-Nucleotidase (XMP) | H2O + Xanthosine 5-phosphate => phosphate + xanthosine | cytosol | 3.1.3.5 | HMPREF9721_RS04715 | -
Nucleoside-Diphosphate Kinase (ATP:UDP) | ATP + UDP <=> ADP + UTP | cytosol | 2.7.4.6 | - | -
CTP Synthase (NH3) | ATP + Ammonium + UTP => ADP + CTP + 2 H+ + phosphate | cytosol | 6.3.4.2 | HMPREF9721_RS06735 | -
ribonucleoside-triphosphate reductase (CTP) | CTP + Reduced thioredoxin => dCTP + H2O + Oxidized thioredoxin | cytosol | 1.17.4.2 | HMPREF9721_RS00635 | -
UTPcytidine 5-phosphotransferase | Cytidine + UTP => CMP + H+ + UDP | cytosol | 2.7.1.48 | HMPREF9721_RS04850 | -
ribonucleoside-triphosphate reductase (UTP) | Reduced thioredoxin + UTP => dUTP + H2O + Oxidized thioredoxin | cytosol | 1.17.4.2 | HMPREF9721_RS00635 | -
5-Nucleotidase (dAMP) | dAMP(2-) + H2O => 2-deoxyadenosine + phosphate | cytosol | 3.1.3.5, 3.1.3.89 | HMPREF9721_RS04715 | -
Deoxyadenosine Deaminase | 2-deoxyadenosine + H2O + H+ => Deoxyinosine + Ammonium | cytosol | 3.5.4.4 | HMPREF9721_RS08105 | -
5-Nucleotidase (AMP) | AMP + H2O => Adenosine + phosphate | cytosol | 3.1.3.5 | HMPREF9721_RS04715 | -
5-Nucleotidase (dGMP) | dGMP + H2O => Deoxyguanosine + phosphate | cytosol | 3.1.3.5, 3.1.3.89 | HMPREF9721_RS04715 | -
5-Nucleotidase (GMP) | GMP + H2O => Guanosine + phosphate | cytosol | 3.1.3.5 | HMPREF9721_RS04715 | -
Ribonucleoside-Diphosphate Reductase (ADP) | ADP + Reduced thioredoxin => dADP + H2O + Oxidized thioredoxin | cytosol | 1.17.4.1 | HMPREF9721_RS08815 or HMPREF9721_RS08845 | -
ATP:AMP Phosphotransferase Ec:2.7.4.11 | ATP + dAMP(2-) <=> ADP + dADP | cytosol | 2.7.4.11 | HMPREF9721_RS12520 | -
Ribonucleoside-Diphosphate Reductase (GDP) | GDP + Reduced thioredoxin => dGDP + H2O + Oxidized thioredoxin | cytosol | 1.17.4.1 | HMPREF9721_RS08815 or HMPREF9721_RS08845 | -
Ribonucleoside-Diphosphate Reductase (UDP) | Reduced thioredoxin + UDP => dUDP + H2O + Oxidized thioredoxin | cytosol | 1.17.4.1 | HMPREF9721_RS08815 or HMPREF9721_RS08845 | -
ribonucleoside-triphosphate reductase (ATP) | ATP + Reduced thioredoxin => dATP + H2O + Oxidized thioredoxin | cytosol | 1.17.4.2 | HMPREF9721_RS00635 | -
ribonucleoside-triphosphate reductase (GTP) | GTP + Reduced thioredoxin => dGTP + H2O + Oxidized thioredoxin | cytosol | 1.17.4.2 | HMPREF9721_RS00635 | -
thymidylate synthase  (Flavin-dependent, NAD) | dUMP + FADH2 + 5,10-Methylenetetrahydrofolate => dTMP + FAD + 5,6,7,8-Tetrahydrofolate | cytosol | 2.1.1.148 | - | -
DTMP Kinase | ATP + dTMP => ADP + dTDP | cytosol | 2.7.4.12, 2.7.4.13, 2.7.4.9 | HMPREF9721_RS06305 | -
UMP Kinase | ATP + UMP <=> ADP + UDP | cytosol | 2.7.4.14, 2.7.4.22, 2.7.4.4 | - | -

Genes: HMPREF9721_RS11405, HMPREF9721_RS12520, HMPREF9721_RS11685, HMPREF9721_RS09150, HMPREF9721_RS07955, HMPREF9721_RS09190, HMPREF9721_RS07950, HMPREF9721_RS08185, HMPREF9721_RS03435, HMPREF9721_RS06735, HMPREF9721_RS04850, HMPREF9721_RS12395, HMPREF9721_RS08105, HMPREF9721_RS06305, HMPREF9721_RS09450, HMPREF9721_RS04420, HMPREF9721_RS10740, HMPREF9721_RS06620, HMPREF9721_RS04715, HMPREF9721_RS08815, HMPREF9721_RS08845, HMPREF9721_RS00635